Heme degradation in Homo sapiens
Subsystem of ASYNPD (opencobra/COBRA.papers), a genome-scale metabolic model of Homo sapiens. It holds 3 reactions and 4 genes.

- 3 Oxygen + 5 H+ + 3 NADPH + Protoheme → 3 H2O + 3 NADP+ + Biliverdin + Carbon Monoxide + Iron (Fe2+) in the cytosol. Heme Oxygenase 1 (EC 1.14.99.3), encoded by HMOX1 or HMOX2. PMID 16356137. TDV (4/28/2004) There are conflicting data on how many moles of NADPH consumed per mole of Biliverdine (Tenhunen 1969, Ryter, 2000). Heme oxygenase is a well known enzyme
- H+ + NADPH + Biliverdin → NADP+ + Bilirubin in the cytosol. NAD (P)H Biliverdin Reductase (EC 1.3.1.24), encoded by BLVRB or BLVRA. PMID 12456881, 7656592, 8117274.
- Bilirubin + Uridine-5'-Diphosphate-Glucuronate ⇌ Uridine Diphosphate + Mono(Glucosyluronic Acid)Bilirubin in the cytosol. UDP-Glucuronosyltransferase 1-10 Precursor, Cytosol, no gene assigned. PMID 21749716. taken from RBC model